AGORA2 Escherichia coli P0304777 12: Phenylalanine metabolism
Organism: Escherichia coli P0304777 12
27 reactions and 29 genes.

1. 3-hydroxycinnamate hydroxylase, EC 1.14.13.-
   3-hydroxycinnamic acid + proton + Nicotinamide adenine dinucleotide - reduced + O2 → 2,3-dihydroxicinnamic acid + Water + Nicotinamide adenine dinucleotide  (cytosol)
   Genes: ECP030477712_RS01660

2. 3-(3-hydroxy-phenyl)propionate hydroxylase, EC 1.14.13.-
   3-(3-hydroxy-phenyl)propionate + proton + Nicotinamide adenine dinucleotide - reduced + O2 → 3-(2,3-Dihydroxyphenyl)propanoate + Water + Nicotinamide adenine dinucleotide  (cytosol)
   Genes: ECP030477712_RS01660

3. Cinnamate dioxygenase, EC 1.14.12.19, 1.14.12.-
   trans-Cinnamate + proton + Nicotinamide adenine dinucleotide - reduced + O2 → cis-3-(3-carboxyethenyl)-3,5-cyclohexadiene-1,2-diol + Nicotinamide adenine dinucleotide  (cytosol)
   Genes: ECP030477712_RS13260 or ECP030477712_RS13265

4. 2,3-dihydroxycinnamate dehydrogenase, EC 1.3.1.87
   cis-3-(3-carboxyethenyl)-3,5-cyclohexadiene-1,2-diol + Nicotinamide adenine dinucleotide → 2,3-dihydroxicinnamic acid + proton + Nicotinamide adenine dinucleotide - reduced  (cytosol)
   Genes: ECP030477712_RS13275

5. 3-deoxy-D-arabino-heptulosonate 7-phosphate synthetase, EC 4.1.2.15
   D-Erythrose 4-phosphate + Water + Phosphoenolpyruvate → 2-Dehydro-3-deoxy-D-arabino-heptonate 7-phosphate + hydrogenphosphate  (cytosol)
   Genes: unknown gene and (ECP030477712_RS08945 or ECP030477712_RS13870 or ECP030477712_RS03600) and unknown gene

6. 3-dehydroquinate synthase, EC 4.2.3.4
   2-Dehydro-3-deoxy-D-arabino-heptonate 7-phosphate → 3-Dehydroquinate + hydrogenphosphate  (cytosol)
   Genes: ECP030477712_RS17990

7. 3-dehydroquinate dehydratase, irreversible, EC 4.2.1.10
   3-Dehydroquinate → 3-Dehydroshikimate + Water  (cytosol)
   Genes: ECP030477712_RS08880

8. shikimate dehydrogenase, EC 1.1.1.25
   3-Dehydroshikimate + proton + Nicotinamide adenine dinucleotide phosphate - reduced ⇌ Nicotinamide adenine dinucleotide phosphate + Shikimate  (cytosol)
   Genes: ECP030477712_RS17705 or ECP030477712_RS08875

9. shikimate kinase, EC 2.7.1.71
   ATP + Shikimate → ADP + proton + Shikimate 5-phosphate  (cytosol)
   Genes: 1116173.3.3565_1.peg or 1116173.3.379_3.peg

10. 3-phosphoshikimate 1-carboxyvinyltransferase, EC 2.5.1.19
   Phosphoenolpyruvate + Shikimate 5-phosphate ⇌ 5-O-(1-Carboxyvinyl)-3-phosphoshikimate + hydrogenphosphate  (cytosol)
   Genes: 1116173.3.943_6.peg

11. chorismate synthase, EC 4.2.3.5
   5-O-(1-Carboxyvinyl)-3-phosphoshikimate → chorismate + hydrogenphosphate  (cytosol)
   Genes: 1116173.3.2435_9.peg

12. chorismate mutase, EC 5.4.99.5
   chorismate → Prephenate  (cytosol)
   Genes: 1116173.3.2745_10_13.peg or 1116173.3.2746_10_23.peg

13. L-arogenate:2-oxoglutarate aminotransferase, EC 2.6.1.57
   L-Arogenate + Oxaloacetate ⇌ L-aspartate + Prephenate  (cytosol)
   Genes: 1116173.3.2114_20.peg or 1116173.3.4341_16.peg or 1116173.3.4727_21.peg or 1116173.3.963_21.peg

14. prephenate dehydratase, EC 4.2.1.51
   proton + Prephenate → Carbon dioxide + Water + keto-phenylpyruvate  (cytosol)
   Genes: 1116173.3.2745_10_13.peg

15. Phenylalanine Transaminase, EC 2.6.1.1, 2.6.1.42, 2.6.1.5, 2.6.1.57, 2.6.1.58, 2.6.1.9
   2-Oxoglutarate + L-phenylalanine ⇌ L-glutamate + keto-phenylpyruvate  (cytosol)
   Genes: 1116173.3.2114_20.peg or 1116173.3.4341_16.peg or 1116173.3.4727_21.peg or 1116173.3.963_21.peg

16. Phenylpyruvate:Oxygen Oxidoreductase (Hydroxylating, Decarboxylating), EC 1.13.11.27
   O2 + keto-phenylpyruvate → 2-Hydroxyphenylacetate + Carbon dioxide  (cytosol)
   Genes: ECP030477712_RS22715

17. 2-hydroxy-6-ketonona-2,4-dienedioic acid hydrolase, EC 3.7.1.-
   Water + 2-Hydroxy-6-oxonona-2,4-diene-1,9-dioate → proton + 2-Oxopent-4-enoate + Succinate  (cytosol)
   Genes: ECP030477712_RS01670

18. 2-oxopent-4-enoate hydratase, EC 4.2.1.80
   Water + 2-Oxopent-4-enoate → 4-Hydroxy-2-oxopentanoate  (cytosol)
   Genes: ECP030477712_RS01675

19. 4-hydroxy-2-oxopentanoate aldolase, EC 4.1.3.39
   4-Hydroxy-2-oxopentanoate → Acetaldehyde + Pyruvate  (cytosol)
   Genes: ECP030477712_RS01685

20. 2-hydroxy-6-ketononotrienedioate hydrolase, EC 3.7.1.14
   Water + 2-hydroxy-6-ketononatrienedioate → Fumarate + proton + 2-Oxopent-4-enoate  (cytosol)
   Genes: ECP030477712_RS01670

21. Melilotate 3-monooxygenase, EC 1.14.13.4
   proton + Melilotate + Nicotinamide adenine dinucleotide - reduced + O2 → 3-(2,3-Dihydroxyphenyl)propanoate + Water + Nicotinamide adenine dinucleotide  (cytosol)
   Genes: ECP030477712_RS01660

22. Phenylpropanoate Dioxygenase, EC 1.14.12.19
   proton + Nicotinamide adenine dinucleotide - reduced + O2 + Phenylpropanoate → cis-3-(3-carboxyethyl)-3,5-cyclohexadiene-1,2-diol + Nicotinamide adenine dinucleotide  (cytosol)
   Genes: ECP030477712_RS13260 or ECP030477712_RS13265 or (ECP030477712_RS13280 and ECP030477712_RS13270)

23. 2,3-dihydroxyphenylpropionate dehydrogenase, EC 1.3.1.87
   cis-3-(3-carboxyethyl)-3,5-cyclohexadiene-1,2-diol + Nicotinamide adenine dinucleotide → 3-(2,3-Dihydroxyphenyl)propanoate + proton + Nicotinamide adenine dinucleotide - reduced  (cytosol)
   Genes: ECP030477712_RS13275

24. Phenylacetaldehyde:NAD+ Oxidoreductase Phenylalanine Metabolism Styrene Degradation, EC 1.2.1.5
   Water + Nicotinamide adenine dinucleotide + phenylacetaldehyde → 2 proton + Nicotinamide adenine dinucleotide - reduced + phenylacetate  (cytosol)
   Genes: ECP030477712_RS07395

25. Phenylacetate Coenzyme A Ligase, EC 6.2.1.30
   ATP + Coenzyme A + phenylacetate → AMP + phenylacetyl-CoA(4-) + Diphosphate  (cytosol)
   Genes: ECP030477712_RS07460

26. predicted multicomponent oxygenase/reductase subunit for phenylacetic acid degradation, EC 1.14.13.149
   Water + O2 + phenylacetyl-CoA(4-) → cis-dihydrodiol derivative of phenylacetyl-CoA  (cytosol)

27. Beta-ketoadipyl-CoA thiolase, EC 2.3.1.16
   Coenzyme A + cis-dihydrodiol derivative of phenylacetyl-CoA + Water → Acetyl-CoA + 3-hydroxyadipyl-CoA  (cytosol)